Alternate Carbon Metabolism in an organism or community that the file does not name
Subsystem of iSG_2 (TrinhLab/ctherm-gem), a genome-scale metabolic model of an organism or community that the file does not name. It holds 30 reactions and 28 genes.
The model file names no subsystems; reactions are grouped by the subsystem or pathway that their identifiers have in BiGG, VMH, KEGG or MetaCyc, so a group may be only a fragment of its pathway.

reaction | equation | compartment | EC | gene rule | PMID
N-acetylglucosamine-6-phosphate deacetylase | N-Acetyl-D-glucosamine 6-phosphate + H2O -> Acetate + D-Glucosamine 6-phosphate | cytosol | 3.5.1.25 | nagA [CLO1313_RS14490] | -
Aldehyde dehydrogenase (phenylacetaldehyde, NAD) | H2O + NAD+ + Phenylacetaldehyde -> H+ + NADH + Phenylacetic acid | cytosol | 1.2.1.39, 1.2.1.5 | - | -
Phenylacetate-CoA ligase | ATP + CoA + Phenylacetic acid -> AMP + Phenylacetyl-CoA + Diphosphate | cytosol | 6.2.1.30 | CLO1313_RS08140 or CLO1313_RS01925 | -
3,5-cyclic-nucleotide phosphodiesterase | 3',5'-Cyclic diGMP + H2O <-> 5-Phosphoguanylyl(3->5)guanosine | cytosol | - | CLO1313_RS09170 | -
Cellobiose hydrolase | Cellobiose + H2O -> 2 beta-D-Glucose | cytosol | 3.2.1.21, 3.2.1.74 | CLO1313_RS05115 or CLO1313_RS10225 or CLO1313_RS04225 | -
L-fuculokinase | L-Fuculose + ATP -> ADP + L-Fuculose 1-phosphate | cytosol | 2.7.1.51 | - | -
L-fuculose 1-phosphate aldolase | L-Fuculose 1-phosphate -> Dihydroxyacetone phosphate + L-Lactaldehyde | cytosol | 4.1.2.17 | CLO1313_RS09650 | -
Glycerol-3-phosphate dehydrogenase (NADP) | Dihydroxyacetone phosphate + H+ + NADPH -> Glycerol 3-phosphate + NADP+ | cytosol | 1.1.1.94 | CLO1313_RS06065 | -
Propane-1,2-diol:NADP+ 1-oxidoreductase | (R)-Propane-1,2-diol + NADP+ <-> H+ + L-Lactaldehyde + NADPH | cytosol | 1.1.1 | - | -
Glycerol kinase | ATP + Glycerol -> ADP + Glycerol 3-phosphate + H+ | cytosol | 2.7.1.30 | CLO1313_RS00380 | -
Glycine transaminase | 2-Oxoglutarate + Glycine <-> L-Glutamate + Glyoxylate | cytosol | 2.6.1.4, 2.6.1.44 | CLO1313_RS09935 | -
Hexokinase (D-fructose:ATP) | ATP + D-Fructose -> ADP + D-Fructose 6-phosphate + H+ | cytosol | 2.7.1.1, 2.7.1.4 | CLO1313_RS09265 | -
Hydroxypyruvate reductase (NADH) | (R)-Glycerate + NAD+ <-> H+ + Hydroxypyruvate + NADH | cytosol | 1.1.1.26, 1.1.1.29, 1.1.1.81 | CLO1313_RS09880 | -
B-galactosidase | Lactose + H2O <-> D-Galactose + D-Glucose | cytosol | 3.2.1.108, 3.2.1.23 | CLO1313_RS14535 | -
2-Oxobutanoate formate lyase | 2-Oxobutanoate + CoA -> Formate + Propanoyl-CoA | cytosol | 2.3.1, 2.3.1.54 | CLO1313_RS08685 | -
2-methylcitrate synthase | H2O + Oxaloacetate + Propanoyl-CoA -> 2-Methylcitrate + CoA + H+ | cytosol | 2.3.3.5 | CLO1313_RS02945 | -
Phosphate acetyltransferase | Phosphate + Propanoyl-CoA -> CoA + Propanoyl phosphate | cytosol | 2.3.1.222, 2.3.1.8 | pta [CLO1313_RS06030] | -
Phosphofructokinase (tagatose, ATP) | ATP + D-Tagatose 6-phosphate -> ADP + H+ + D-Tagatose 1,6-biphosphate | cytosol | 2.7.1.11, 2.7.1.144, 2.7.1.56 | pfkA [CLO1313_RS05090] or CLO1313_RS09485 or CLO1313_RS13340 | -
Tagatose-bisphosphate aldolase | D-Tagatose 1,6-biphosphate -> Dihydroxyacetone phosphate + Glyceraldehyde 3-phosphate | cytosol | 4.1.2.40 | fba [CLO1313_RS09480] | -
Phosphoglucomutase | D-Glucose 1-phosphate <-> D-Glucose 6-phosphate | cytosol | 5.4.2.2, 5.4.2.5, 5.4.2.8 | CLO1313_RS05070 | -
Phosphomannomutase | D-Mannose 6-phosphate <-> D-Mannose 1-phosphate | cytosol | 5.4.2.8 | CLO1313_RS05070 or CLO1313_RS05760 or CLO1313_RS13370 | -
Phosphopentomutase | Alpha-D-Ribose 1-phosphate <-> Alpha-D-Ribose 5-phosphate | cytosol | 5.4.2, 5.4.2.2, 5.4.2.7 | CLO1313_RS05070 or CLO1313_RS07800 | -
Phosphopentomutase 2 (deoxyribose) | 2-Deoxy-D-ribose 1-phosphate <-> 2-Deoxy-D-ribose 5-phosphate | cytosol | 5.4.2.7 | CLO1313_RS07800 | -
Deoxyribose-phosphate aldolase | 2-Deoxy-D-ribose 5-phosphate -> Acetaldehyde + Glyceraldehyde 3-phosphate | cytosol | 4.1.2.4 | deoC [CLO1313_RS11920] or deoC [CLO1313_RS13275] or CLO1313_RS13340 | - Closed in the default model.
Aldehyde dehydrogenase (acetaldehyde, NAD) | Acetaldehyde + H2O + NAD+ -> Acetate + H+ + NADH | cytosol | 1.2.1.3, 1.2.1.5 | CLO1313_RS14795 | -
Aldehyde dehydrogenase (acetaldehyde, NADP) | Acetaldehyde + H2O + NADP+ -> Acetate + H+ + NADPH | cytosol | 1.2.1.-, 1.2.1.4, 1.2.1.5 | CLO1313_RS14795 | -
4-methyl-2-oxopentaoate dehydrogenase (ferredoxin) | 4-Methyl-2-oxopentanoate + CoA + 2 Ferredoxin (oxidized form 4:2) -> CO2 + 2 Ferredoxin (reduced form 4:2) + H+ + Isovaleryl-CoA | cytosol | - | CLO1313_RS06860 | -
3-methyl-2-oxobutanoate dehydrogenase (ferredoxin) | 3-Methyl-2-oxobutanoate + CoA + 2 Ferredoxin (oxidized form 4:2) -> CO2 + 2 Ferredoxin (reduced form 4:2) + H+ + Isobutyryl-CoA | cytosol | - | CLO1313_RS06860 | -
3-methyl-2-oxobutanoate dehydrogenase (ferredoxin) | (S)-3-Methyl-2-oxopentanoate + CoA + 2 Ferredoxin (oxidized form 4:2) -> (S)-2-Methylbutanoyl-CoA + CO2 + 2 Ferredoxin (reduced form 4:2) + H+ | cytosol | - | CLO1313_RS06860 | -
Xylulokinase | ADP + D-Xylulose 5-phosphate <-> ATP + D-Xylulose | cytosol | 2.7.1.17 | - | -

Genes: nagA, CLO1313_RS14795, CLO1313_RS09170, CLO1313_RS05115, CLO1313_RS10225, CLO1313_RS04225, deoC, CLO1313_RS13340, CLO1313_RS09650, CLO1313_RS06065, CLO1313_RS00380, CLO1313_RS09935, CLO1313_RS09265, CLO1313_RS09880, CLO1313_RS14535, CLO1313_RS02945, CLO1313_RS08685, CLO1313_RS08140, CLO1313_RS01925, pfkA, CLO1313_RS09485, CLO1313_RS05070, CLO1313_RS05760, CLO1313_RS13370, CLO1313_RS07800, pta, fba, CLO1313_RS06860